One subsystem of SRR9205777.asm1 (Gibbons-Lab/2021_microbiome_course_data), a genome-scale metabolic model of an organism or community that the file does not name: 8 reactions and 2 genes.
The model file names no subsystems; reactions are grouped by the subsystem or pathway that their identifiers have in BiGG, VMH, KEGG or MetaCyc, so a group may be only a fragment of its pathway.

- H2O + Nicotinamide adenine dinucleotide - reduced -> (R)-NADHX in the cytosol. NADH hydratase, encoded by k141_38_127 (can also be spontaneous).
- Adenosine 5'-(3-{5-[(2S)-5-carbamoyl-2-hydroxy-3,4-dihydropyridin-1-yl]-5-deoxy-?-D-ribofuranosyl} dihydrogen diphosphate) <-> (R)-NADHX in the cytosol. NADHX epimerase, encoded by k141_32_138.
- H2O + Nicotinamide adenine dinucleotide - reduced -> Adenosine 5'-(3-{5-[(2S)-5-carbamoyl-2-hydroxy-3,4-dihydropyridin-1-yl]-5-deoxy-?-D-ribofuranosyl} dihydrogen diphosphate) in the cytosol. NADH hydratase, encoded by k141_38_127 (can also be spontaneous).
- ADP + Adenosine 5'-(3-{5-[(2S)-5-carbamoyl-2-hydroxy-3,4-dihydropyridin-1-yl]-5-deoxy-?-D-ribofuranosyl} dihydrogen diphosphate) -> AMP + H+ + Nicotinamide adenine dinucleotide - reduced + Phosphate in the cytosol. NADHX dehydratase, encoded by k141_32_138.
- H2O + Nicotinamide adenine dinucleotide phosphate - reduced -> (R)-NADPHX in the cytosol. NADPH hydratase, encoded by k141_38_127 (can also be spontaneous).
- (R)-NADPHX <-> (S)-NADPHX in the cytosol. NADPHX epimerase, encoded by k141_32_138.
- ADP + (S)-NADPHX -> AMP + H+ + Nicotinamide adenine dinucleotide phosphate - reduced + Phosphate in the cytosol. NADPHX dehydratase, encoded by k141_32_138.
- H2O + Nicotinamide adenine dinucleotide phosphate - reduced -> (S)-NADPHX in the cytosol. NADPH hydratase, encoded by k141_38_127 (can also be spontaneous).

Subsystem: Metabolite Repair